Glutathione metabolism in Alcaligenes faecalis subsp faecalis NCIB 8687
Subsystem of AGORA2 Alcaligenes faecalis subsp faecalis NCIB 8687, a genome-scale metabolic model of Alcaligenes faecalis subsp faecalis NCIB 8687, version 2.01. It holds 6 reactions and 10 genes.

1. (5-Glutamyl)-peptide:amino-acid 5-glutamyltransferase, EC 2.3.2.2
   L-3-Cyanoalanine + L-glutamate + proton <-> gamma-Glutamyl-beta-cyanoalanine + Water  (cytosol)
   Genes: g.24921.CDS.2319 or g.24921.CDS.3426 or g.24921.CDS.1206 or g.24921.CDS.3030

2. (5-Glutamyl)-peptide:amino-acid 5-glutamyltransferase, EC 2.3.2.2
   L-3-Cyanoalanine + L-glutamate + 2 proton -> gamma-Glutamyl-3-aminopropiononitrile + Carbon dioxide + Water  (cytosol)
   Genes: g.24921.CDS.3030 or g.24921.CDS.1206 or g.24921.CDS.2319 or g.24921.CDS.3426

3. Alanyl Aminopeptidase (Cys-Gly), EC 3.4.11.1, 3.4.11.2, 3.4.11.23, 3.4.13.-, 3.4.13.18
   L-cysteinylglycine + Water -> L-cysteine + Glycine  (cytosol)
   Genes: ((g.24921.CDS.354 or g.24921.CDS.2454)) or ((g.24921.CDS.948)) or ((g.24921.CDS.2620))

4. Gamma-Glutamylcysteine Synthetase, EC 6.3.2.2
   ATP + L-cysteine + L-glutamate -> ADP + gamma-L-Glutamyl-L-cysteine + proton + hydrogenphosphate  (cytosol)
   Genes: g.24921.CDS.2016

5. Glutathione Synthetase, EC 6.3.2.3
   ATP + gamma-L-Glutamyl-L-cysteine + Glycine -> ADP + Reduced glutathione + proton + hydrogenphosphate  (cytosol)
   Genes: g.24921.CDS.600

6. Gamma-glutamyltransferase, EC 2.3.2.2
   L-cysteinylglycine + L-glutamate -> Reduced glutathione + Water  (cytosol)
   Genes: g.24921.CDS.3030 or g.24921.CDS.1206 or g.24921.CDS.3426 or g.24921.CDS.2319

Genes: g.24921.CDS.2319, g.24921.CDS.3426, g.24921.CDS.1206, g.24921.CDS.3030, g.24921.CDS.354, g.24921.CDS.2454, g.24921.CDS.948, g.24921.CDS.2620, g.24921.CDS.2016, g.24921.CDS.600